Lactobacillus plantarum strain MHO2.5 (Tjmoutinho/Lactobacillus): superpathway of chorismate metabolism
Organism: Lactiplantibacillus plantarum
3 reactions and 3 genes.
The model file names no subsystems; reactions are grouped by the subsystem or pathway that their identifiers have in BiGG, VMH, KEGG or MetaCyc, so a group may be only a fragment of its pathway.

1. GTP 7,8-8,9-dihydrolase (rxn00299_c), EC 3.5.4.16
   H2O + GTP => Formate + H+ + 7,8-Dihydroneopterin 3'-triphosphate  (cytosol)
   Genes: 1590_._337_._peg_._1056 or (1590_._337_._peg_._1168 or 1590_._337_._peg_._998)

2. 1,4-dihydroxy-2-naphthoate octaprenyltransferase (rxn08333_c), EC 2.5.1.74
   1-4-Dihydroxy-2-naphthoate + Farnesylfarnesylgeraniol => CO2 + PPi + 2-Demethylmenaquinol 8  (cytosol)

3. S-adenosylmethione:2-demthylmenaquinole methyltransferase (menaquinone 8) (rxn08130_c), EC 2.1.1.163
   S-Adenosyl-L-methionine + 2-Demethylmenaquinol 8 => S-Adenosyl-homocysteine + H+ + Menaquinol 8  (cytosol)

Genes: 1590_._337_._peg_._1056, 1590_._337_._peg_._1168, 1590_._337_._peg_._998